One subsystem of RBA model of The Consensus Genome-Scale Metabolic Model of Yeast (SchubertP/DeleteriousGenes), a genome-scale metabolic model of Saccharomyces cerevisiae S288C: 19 reactions and 12 genes.

- ammonium + Acrylic acid + rev efficiency AMID5_enzyme <=> H2O + Acrylamide + fwd efficiency AMID5_enzyme in the cytoplasm. Probable amidase (EC 3.5.1.4), encoded by AMD2.
- D-arabinose + NAD => D-arabinono-1,4-lactone + H+ + NADH + fwd efficiency ARAB1D1_enzyme in the cytoplasm. D-arabinose 1-dehydrogenase (NAD) (EC 1.1.1.116), encoded by ARA2. PMID 17097644.
- D-arabinono-1,4-lactone + oxygen => dehydro-D-arabinono-1,4-lactone + H+ + hydrogen peroxide + fwd efficiency r_0319_enzyme in the cytoplasm. D-arabinono-1,4-lactone oxidase (EC 1.1.3.37), encoded by ALO1. PMID 10508108.
- H2O + S-formylglutathione => formate + glutathione + H+ + fwd efficiency SFGTHi_enzyme in the cytoplasm. S-formylglutathione hydralase (EC 3.1.2.12), encoded by YJL068C.
- H2O + 4-nitrophenyl phosphate + rev efficiency r_4220_enzyme <=> H+ + phosphate + 4-nitrophenol + fwd efficiency r_4220_enzyme in the cytoplasm. 4-nitrophenyl phosphate phosphohydrolase (EC 3.1.3.41), encoded by PHO13.
- H2O + NAD + trans-3-Chloroallyl aldehyde + rev efficiency r_4303_enzyme <=> 2 H+ + NADH + trans-3-Chloroacrylic acid + fwd efficiency r_4303_enzyme in the cytoplasm. Fatty aldehyde dehydrogenase HFD1 (EC 1.2.1.3), encoded by HFD1.
- H2O + NAD + cis-3-Chloroallyl aldehyde + rev efficiency r_4304_enzyme <=> 2 H+ + NADH + cis-3-Chloroacrylic acid + fwd efficiency r_4304_enzyme in the cytoplasm. Fatty aldehyde dehydrogenase HFD1 (EC 1.2.1.3), encoded by HFD1.
- H2O + NAD + Chloroacetaldehyde + rev efficiency r_4305_enzyme <=> 2 H+ + NADH + Chloroacetic acid + fwd efficiency r_4305_enzyme in the cytoplasm. Chloroacetaldehyde:NAD+ oxidoreductase (EC 1.2.1.3), encoded by HFD1.
- H2O + NAD + Perillyl aldehyde + rev efficiency r_4306_enzyme <=> 2 H+ + NADH + Perillic acid + fwd efficiency r_4306_enzyme in the cytoplasm. Aldehyde:NAD+ oxidoreductase (EC 1.2.1.3), encoded by HFD1.
- H2O + methyl alpha-D-glucopyranoside <=> D-glucose + methanol in the cytoplasm. beta-glucosidase (methyl-alpha-D-glucoside) (EC 3.2.1.21), no gene assigned.
- D-arabinose + H+ + NADPH => NADP(+) + D-arabinitol in the cytoplasm. arabinose reductase (D-arabinose), no gene assigned.
- D-arabinose + NADP(+) => D-arabinono-1,4-lactone + H+ + NADPH + fwd efficiency ARAB1D2_enzyme in the cytoplasm. D-arabinose 1-dehydrogenase (NADP) (EC 1.1.1.117), encoded by ARA1.
- acetate + H+ + Hydroquinone => H2O + 4-hydroxyphenyl acetate in the cytoplasm. Carboxylic ester hydrolases (EC 3.1.1.-, 3.1.1.2), no gene assigned.
- H+ + 3-oxopropanoate => acetaldehyde + CO2 in the cytoplasm. 3-oxopropanoate carboxy-lyase (EC 4.1.1.-, 4.2.1.155), no gene assigned.
- ATP + D-ribulose + rev efficiency r_4757_enzyme <=> ADP + D-ribulose 5-phosphate + H+ + fwd efficiency r_4757_enzyme in the cytoplasm. D-ribulokinase (EC 2.7.1.47), encoded by YDR109C.
- H2O + 2-deoxy-D-glucose 6-phosphate + rev efficiency 2DOXG6PP_iso1_enzyme <=> phosphate + 2-deoxy-D-glucose + fwd efficiency 2DOXG6PP_iso1_enzyme in the cytoplasm. 2-Deoxy-D-glucose 6-phosphate phosphohydrolase (iso1) (EC 3.1.3.68), encoded by DOG2.
- H2O + 2-deoxy-D-glucose 6-phosphate + rev efficiency 2DOXG6PP_iso2_enzyme <=> phosphate + 2-deoxy-D-glucose + fwd efficiency 2DOXG6PP_iso2_enzyme in the cytoplasm. 2-Deoxy-D-glucose 6-phosphate phosphohydrolase (iso2) (EC 3.1.3.68), encoded by DOG1.
- Urea + rev efficiency r_4210_iso1_enzyme <=> H2O + Cyanamide + fwd efficiency r_4210_iso1_enzyme in the cytoplasm. urea hydro-lyase (cyanamide-forming) (iso1) (EC 4.2.1.69), encoded by DDI3.
- Urea + rev efficiency r_4210_iso2_enzyme <=> H2O + Cyanamide + fwd efficiency r_4210_iso2_enzyme in the cytoplasm. urea hydro-lyase (cyanamide-forming) (iso2) (EC 4.2.1.69), encoded by DDI2.

Genes: AMD2, ARA2, ARA1, YJL068C, ALO1, PHO13, HFD1, YDR109C, DOG2, DOG1, DDI3, DDI2

Subsystem: Alternate carbon metabolism